Dioxin degradation in an organism or community that the file does not name
Subsystem of kegg_model (ArnaudBelcour/kegg2bipartitegraph), a genome-scale metabolic model of an organism or community that the file does not name. It holds 33 reactions and 34 genes.

reaction | equation | compartment | EC | gene rule | PMID
R05439: rxn03739 | Dibenzo-p-dioxin + Oxygen + NADH + H+ -> 2,2',3-Trihydroxydiphenylether + NAD+ | cytosol | - | K14599 or K14600 or K22715 or K22716 | -
R05413: rxn03713 | 2,2',3-Trihydroxydiphenylether + Oxygen -> 2-Hydroxy-6-oxo-6-(2-hydroxyphenoxy)-hexa-2,4-dienoate | cytosol | - | K15749 | -
R05361: 2-Hydroxy-6-oxo-6-(2-hydroxyphenoxy)-hexa-2,4-dienoate | 2-Hydroxy-6-oxo-6-(2-hydroxyphenoxy)-hexa-2,4-dienoate + H2O -> 2-Hydroxymuconate + Catechol | cytosol | - | K22717 | -
R03966: 4-oxalocrotonate tautomerase | 2-Hydroxymuconate -> gamma-Oxalocrotonate | cytosol | - | K01821 | -
R02602: 4-oxalocrotonate carboxy-lyase | gamma-Oxalocrotonate -> 2-Hydroxy-2,4-pentadienoate + CO2 | cytosol | - | K01617 | -
R02601: 4-hydroxy-2-oxopentanoate hydro-lyase (2-oxopent-4-enoate-forming) | 2-Hydroxy-2,4-pentadienoate + H2O -> 4-Hydroxy-2-oxopentanoate | cytosol | - | K02554 or K18364 | -
R04223: rxn02948 | gamma-Oxalocrotonate + H2O -> 4-Hydroxy-2-oxopentanoate + CO2 | cytosol | - | - | -
R05414: 9H-carbazole,NADH:oxygen oxidoreductase (2,3-hydroxylating) | Carbazole + Oxygen + NADH + H+ -> 2'-Aminobiphenyl-2,3-diol + NAD+ | cytosol | - | K15751 or K15752 or K15753 | -
R05415: rxn03715 | 2'-Aminobiphenyl-2,3-diol + Oxygen -> 2-Hydroxy-6-oxo-(2'-aminophenyl)-hexa-2,4-dienoate | cytosol | - | K15754 or K15755 | -
R05365: 2-hydroxy-6-oxo-(2'-aminophenyl)-hexa-2,4-dienoate benzoylhydrolase | 2-Hydroxy-6-oxo-(2'-aminophenyl)-hexa-2,4-dienoate + H2O -> 2-Hydroxy-2,4-pentadienoate + Anthranilate | cytosol | - | K15756 | -
R05263: biphenyl,NADH2:oxygen oxidoreductase (2,3-hydroxylating) | Biphenyl + Oxygen + NADH + H+ -> cis-2,3-Dihydro-2,3-dihydroxybiphenyl + NAD+ | cytosol | - | K08689 or K15750 or K18087 or K18088 | -
R05239: cis-3-phenylcyclohexa-3,5-diene-1,2-diol:NAD+ oxidoreductase | cis-2,3-Dihydro-2,3-dihydroxybiphenyl + NAD+ -> Biphenyl-2,3-diol + NADH + H+ | cytosol | - | K08690 | -
R03462: biphenyl-2,3-diol:oxygen 1,2-oxidoreductase (decyclizing) | Biphenyl-2,3-diol + Oxygen -> 2-Hydroxy-6-oxo-6-phenylhexa-2,4-dienoate | cytosol | - | K00462 | -
R02606: 2,6-dioxo-6-phenylhexa-3-enoate benzoylhydrolase | 2-Hydroxy-6-oxo-6-phenylhexa-2,4-dienoate + H2O -> Benzoate + 2-Hydroxy-2,4-pentadienoate | cytosol | - | K10222 | -
R09512: 9H-carbazole,NADPH:oxygen oxidoreductase (2,3-hydroxylating) | Carbazole + NADPH + H+ + Oxygen -> 2'-Aminobiphenyl-2,3-diol + NADP+ | cytosol | - | K15751 or K15752 or K15753 | -
R00750: 4-hydroxy-2-oxopentanoate pyruvate-lyase (acetaldehyde-forming) | Acetaldehyde + Pyruvate -> 4-Hydroxy-2-oxopentanoate | cytosol | - | K01666 or K18365 | -
R04522: 1,1,1-trichloro-2,2-bis(4-chlorophenyl)ethane chloride-lyase | DDT -> 1,1-Dichloro-2,2-bis(4-chlorophenyl)ethylene + Hydrochloric acid | cytosol | - | K22678 | -
R05475: rxn03772 | 1,1-Dichloro-2,2-bis(4-chlorophenyl)ethylene + NADH + H+ + Oxygen -> cis-3-[2,2-Dichloro-1-(4-chlorophenyl)vinyl]-6-chlorocyclohexa-3,5-diene-1,2-diol + NAD+ | cytosol | - | K08689 or K15750 or K18087 or K18088 | -
R12025 | cis-3-[2,2-Dichloro-1-(4-chlorophenyl)vinyl]-6-chlorocyclohexa-3,5-diene-1,2-diol + NAD+ -> 1,1-Dichloro-2-(dihydroxy-4'-chlorophenyl)-2-(4'-chlorophenyl)ethylene + NADH + H+ | cytosol | - | K22676 | -
R05256: rxn03569 | 1,1-Dichloro-2-(dihydroxy-4'-chlorophenyl)-2-(4'-chlorophenyl)ethylene + Oxygen -> 6-Oxo-2-hydroxy-7-(4'-chlorophenyl)-3,8,8-trichloroocta-2E,4E,7E-trienoate | cytosol | - | K00462 | -
R05363: rxn06905 | 6-Oxo-2-hydroxy-7-(4'-chlorophenyl)-3,8,8-trichloroocta-2E,4E,7E-trienoate + H2O -> 2-(4'-Chlorophenyl)-3,3-dichloropropenoate + 2-Hydroxy-3-chloropenta-2,4-dienoate | cytosol | - | K22677 | -
R05474: rxn03771 | 2-(4'-Chlorophenyl)-3,3-dichloropropenoate -> 4-Chlorophenylacetate | cytosol | - | - | -
R05261: biphenyl,NADH:oxygen oxidoreductase (2,3-hydroxylating) | 4-Chlorobiphenyl + Oxygen + NADH + H+ -> cis-2,3-Dihydro-2,3-dihydroxy-4'-chlorobiphenyl + NAD+ | cytosol | - | K08689 or K15750 or K18087 or K18088 | -
R05241: cis-2,3-dihydro-2,3-dihydroxy-4'-chlorobiphenyl:NAD+ oxidoreductase | cis-2,3-Dihydro-2,3-dihydroxy-4'-chlorobiphenyl + NAD+ -> 2,3-Dihydroxy-4'-chlorobiphenyl + NADH + H+ | cytosol | - | K08690 | -
R05245: 2,3-dihydroxy-4'-chlorobiphenyl:oxygen 1,2-oxidoreductase (decyclizing) | 2,3-Dihydroxy-4'-chlorobiphenyl + Oxygen -> 2-Hydroxy-6-oxo-6-(4'-chlorophenyl)-hexa-2,4-dienoate | cytosol | - | K00462 | -
R05359: 2-hydroxy-6-oxo-6-(4'-chlorophenyl)-hexa-2,4-dienoate benzoylhydrolase | 2-Hydroxy-6-oxo-6-(4'-chlorophenyl)-hexa-2,4-dienoate + H2O -> 4-Chlorobenzoate + 2-Hydroxy-2,4-pentadienoate | cytosol | - | K10222 | -
R05264: biphenyl,NADH:oxygen oxidoreductase (2,3-hydroxylating) | Biphenyl + Oxygen + NADPH + H+ -> cis-2,3-Dihydro-2,3-dihydroxybiphenyl + NADP+ | cytosol | - | K08689 or K15750 or K18087 or K18088 | -
R00228: acetaldehyde:NAD+ oxidoreductase (CoA-acetylating) | Acetaldehyde + CoA + NAD+ -> Acetyl-CoA + NADH + H+ | cytosol | - | K00132 or K04021 or K04072 or K04073 or K18366 | -
R05434: rxn03734 | Dibenzofuran + Oxygen + NADH + H+ -> 2,2',3-Trihydroxybiphenyl + NAD+ | cytosol | - | K14599 or K14600 or K22715 or K22716 | -
R05411: rxn03711 | 2,2',3-Trihydroxybiphenyl + Oxygen -> 2-Hydroxy-6-oxo-6-(2-hydroxyphenyl)-hexa-2,4-dienoate | cytosol | - | K15749 | -
R05360: 2-Hydroxy-6-oxo-6-(2-hydroxyphenyl)-hexa-2,4-dienoate | 2-Hydroxy-6-oxo-6-(2-hydroxyphenyl)-hexa-2,4-dienoate + H2O -> Salicylate + 2-Hydroxy-2,4-pentadienoate | cytosol | - | K22717 | -
R00818: salicylate,NADH:oxygen oxidoreductase (1-hydroxylating, decarboxylating) | Salicylate + Oxygen + NADH + H+ -> Catechol + CO2 + NAD+ + H2O | cytosol | - | K00480 | -
R05262: rxn03574 | 4-Chlorobiphenyl + Oxygen + NADPH + H+ -> cis-2,3-Dihydro-2,3-dihydroxy-4'-chlorobiphenyl + NADP+ | cytosol | - | K08689 or K15750 or K18087 or K18088 | -